Cardiolipin Biosynthesis CL(i-14:0/a-15:0/a-21:0/i-13:0) (SMP0061235, PW062186)

Organism: Homo sapiens
Category: Disease

Description:
Cardiolipin (CL) is an important component of the inner mitochondrial membrane where it constitutes about 20% of the total lipid composition. It is essential for the optimal function of numerous enzymes that are involved in mitochondrial energy metabolism. (Wikipedia) Cardiolipin biosynthesis occurs mainly in the mitochondria, but there also exists an alternative synthesis route for CDP-diacylglycerol that takes place in the endoplasmic reticulum. This second route may supplement this pathway. All membrane-localized enzymes are coloured dark green in the image. First, dihydroxyacetone phosphate (or glycerone phosphate) from glycolysis is used by the cytosolic enzyme glycerol-3-phosphate dehydrogenase [NAD(+)] to synthesize sn-glycerol 3-phosphate. Second, the mitochondrial outer membrane enzyme glycerol-3-phosphate acyltransferase esterifies an acyl-group to the sn-1 position of sn-glycerol 3-phosphate to form 1-acyl-sn-glycerol 3-phosphate (lysophosphatidic acid or LPA). Third, the enzyme 1-acyl-sn-glycerol-3-phosphate acyltransferase converts LPA into phosphatidic acid (PA or 1,2-diacyl-sn-glycerol 3-phosphate) by esterifying an acyl-group to the sn-2 position of the glycerol backbone. PA is then transferred to the inner mitochondrial membrane to continue cardiolipin synthesis. Fourth, magnesium-dependent phosphatidate cytidylyltransferase catalyzes the conversion of PA into CDP-diacylglycerol. Fifth, CDP-diacylglycerol--glycerol-3-phosphate 3-phosphatidyltransferase synthesizes phosphatidylglycerophosphate (PGP). Sixth, phosphatidylglycerophosphatase and protein-tyrosine phosphatase dephosphorylates PGP to form phosphatidylglycerol (PG). Last, cardiolipin synthase catalyzes the synthesis of cardiolipin by transferring a phosphatidyl group from a second CDP-diacylglycerol to PG. It requires a divalent metal cation cofactor. Newly synthesized cardiolipins undergo remodeling, a process carried out by the enzyme tafazzin. A mutated tafazzin gene disrupts this post-synthetic remodeling and causes Barth syndrome (BTHS), an X-linked human disease (PMID: 16973164). BTHS patients seem to lack acyl specificity and consequently, many potential cardiolipin species can exist (PMID: 16226238).

Steps:
1. NADH + Dihydroxyacetone phosphate + Hydrogen Ion => NAD + Glycerol 3-phosphate; enzyme: Glycerol-3-phosphate dehydrogenase [NAD(+)], cytoplasmic (GPD1)
2. Isotetradecanoyl-CoA + Glycerol 3-phosphate => Coenzyme A + LPA(i-14:0/0:0); enzyme: Glycerol-3-phosphate acyltransferase 1, mitochondrial (GPAM)
3. LPA(i-14:0/0:0) + Anteisopentadecanoyl-CoA => Coenzyme A + PA(i-14:0/a-15:0); enzyme: 1-acyl-sn-glycerol-3-phosphate acyltransferase epsilon (AGPAT5)
4. Cytidine triphosphate + PA(i-14:0/a-15:0) => CDP-DG(i-14:0/a-15:0) + Pyrophosphate; enzyme: Phosphatidate cytidylyltransferase 2 (CDS2); EC 2.7.7.41
5. CDP-DG(i-14:0/a-15:0) + Glycerol 3-phosphate => Cytidine monophosphate + PGP(i-14:0/a-15:0); enzyme: CDP-diacylglycerol--glycerol-3-phosphate 3-phosphatidyltransferase, mitochondrial (PGS1); EC 2.7.8.5
6. Water + PGP(i-14:0/a-15:0) => PG(i-14:0/a-15:0) + Phosphate; enzyme: Phosphatidylglycerophosphatase and protein-tyrosine phosphatase 1 (PTPMT1)
7. CDP-DG(a-21:0/i-13:0) + PG(i-14:0/a-15:0) => Cytidine monophosphate + CL(i-14:0/a-15:0/a-21:0/i-13:0); enzyme: Cardiolipin synthase (CRLS1)

Linked pathways:
Glycolysis via Dihydroxyacetone phosphate

Proteins:
Phosphatidate cytidylyltransferase 2 (CDS2, O95674); Cardiolipin synthase (CRLS1, Q9UJA2); CDP-diacylglycerol--glycerol-3-phosphate 3-phosphatidyltransferase, mitochondrial (PGS1, Q32NB8); Glycerol-3-phosphate acyltransferase 1, mitochondrial (GPAM, Q9HCL2); Glycerol-3-phosphate dehydrogenase [NAD(+)], cytoplasmic (GPD1, P21695); Phosphatidylglycerophosphatase and protein-tyrosine phosphatase 1 (PTPMT1, Q8WUK0); 1-acyl-sn-glycerol-3-phosphate acyltransferase epsilon (AGPAT5, Q9NUQ2)

Metabolites:
Anteisopentadecanoyl-CoA; CDP-DG(a-21:0/i-13:0); CDP-DG(i-14:0/a-15:0); CL(i-14:0/a-15:0/a-21:0/i-13:0); Coenzyme A; Cytidine monophosphate; Cytidine triphosphate; Dihydroxyacetone phosphate; Glycerol 3-phosphate; Hydrogen Ion; Isotetradecanoyl-CoA; LPA(i-14:0/0:0); NAD; NADH; PA(i-14:0/a-15:0); PG(i-14:0/a-15:0); PGP(i-14:0/a-15:0); Phosphate; Pyrophosphate; Water

References:
PMID 16678169, PMID 21173190, PMID 22409430, PMID 18238778, PMID 16460752, PMID 24549054, PMID 7772607, PMID 14702039, PMID 17974005